Lysine metabolism in Delftia acidovorans SPH 1
Subsystem of EMBL GEMs Delftia acidovorans SPH 1, a genome-scale metabolic model of Delftia acidovorans SPH 1. It holds 12 reactions and 5 genes.
The model file names no subsystems; reactions are grouped by the subsystem or pathway that their identifiers have in BiGG, VMH, KEGG or MetaCyc, so a group may be only a fragment of its pathway.

- L-Glutamate + 2 Oxoadipate <-> 2-Oxoglutarate + L 2 Aminoadipate in the cytosol. 2 aminoadipate transaminase (EC 2.6.1.39), no gene assigned.
- 2-Oxoglutarate + D-Lysine <-> D-Glutamate + 6-Amino-2-oxohexanoate in the cytosol. D Lysine2 oxoglutarate aminotransferase, encoded by WP_043781161.1.
- 6-Amino-2-oxohexanoate <-> H2O + Delta1-Piperideine-2-carboxylate in the cytosol. PPD2CSPp spontaneous cyclization reaction, no gene assigned.
- H+ + NADPH + Delta1-Piperideine-2-carboxylate -> NADP+ + L-Pipecolate in the cytosol. L PipecolateNADP 2 oxidoreductase (EC 1.5.1.21), no gene assigned.
- O2 + L-Pipecolate -> H+ + Hydrogen peroxide + 2,3,4,5-Tetrahydropyridine-2-carboxylate in the cytosol. L Pipecolateoxygen 1 6 oxidoreductase (EC 1.5.3.7), encoded by WP_012202726.1.
- H+ + H2O + 2,3,4,5-Tetrahydropyridine-2-carboxylate <-> L 2 Aminoadipate 6 semialdehyde in the cytosol. AAPSAS (EC 1.2.1.31, 1.4.1.18), no gene assigned.
- H2O + NAD+ + L 2 Aminoadipate 6 semialdehyde -> 2 H+ + NADH + L 2 Aminoadipate in the cytosol. L-aminoadipate-semialdehyde dehydrogenase (NADH) (EC 1.2.1.31), no gene assigned.
- Pyruvate + D-Lysine <-> D-Alanine + 6-Amino-2-oxohexanoate in the cytosol. D Lysinepyruvate aminotransferase, encoded by WP_043781161.1.
- L-Lysine <-> D-Lysine in the cytosol. Lysine racemase (EC 5.1.1.9), no gene assigned.
- H+ + 2 Oxoadipate + Lipoamide -> CO2 + S-Glutaryldihydrolipoamide in the cytosol. 2 Oxoadipatelipoamde 2 oxidoreductase decarboxylating and acceptor succinylating (EC 1.2.4.2), encoded by WP_012205330.1.
- CoA + S-Glutaryldihydrolipoamide -> Dihydrolipoamide + Glutaryl-CoA in the cytosol. Glutaryl CoAdihydrolipoamide S succinyltransferase (EC 2.3.1.61), encoded by WP_012205329.1.
- FAD + H+ + Glutaryl-CoA -> Crotonoyl-CoA + CO2 + FADH2 in the cytosol. Glutaryl-CoA dehydrogenase (citosol) (EC 1.3.99.7), encoded by WP_012204130.1.